Arginine and proline metabolism in Prevotella nigrescens
Subsystem of 28133.90 (emmamglass/Bacterial_Pathogens_GENRE_Database), a genome-scale metabolic model of Prevotella nigrescens. It holds 14 reactions and 14 genes.
The model file names no subsystems; reactions are grouped by the subsystem or pathway that their identifiers have in BiGG, VMH, KEGG or MetaCyc, so a group may be only a fragment of its pathway.
Gene identifiers with a prefix, such as lagg:B0E33_10030, appear to be sequence matches in KEGG and can belong to other species.

reaction | equation | compartment | EC | gene rule | PMID
rxn38142_c: 4-Guanidinobutanamide amidohydrolase | 4-Guanidinobutanamide + H2O → 4-Guanidinobutanoate + NH3 | cytosol | 3.5.1.4 | lagg:B0E33_10030 | -
rxn15949_c: carboxyspermidine carboxy-lyase (spermidine-forming) | (2S)-2-amino-5-[(3-aminopropyl)amino]pentanoate + H+ → Spermidine + CO2 | cytosol | 4.1.1.-, 4.1.1.96 | pit:PIN17_A1632 | -
rxn15950_c: carboxynorspermidine carboxy-lyase (norspermidine-forming) | (2S)-2-amino-4-[(3-aminopropyl)amino]butanoate + H+ → Bis(3-aminopropyl)amine + CO2 | cytosol | 4.1.1.-, 4.1.1.96 | pit:PIN17_A1632 | -
rxn38909_c: 1-pyrroline-5-carboxylate reductase | NADP + L-Proline ⇌ 1-Pyrroline-5-carboxylate + NADPH + 2 H+ | cytosol | 1.5.1.2 | cow:Calow_1131 | -
rxn38910_c: 1-pyrroline-5-carboxylate reductase | NAD + L-Proline ⇌ NADH + 2 H+ + 1-Pyrroline-5-carboxylate | cytosol | 1.5.1.2 | cow:Calow_1131 | -
rxn30397_c: HPROa | trans-4-Hydroxy-L-proline + NAD ⇌ 3-Hydroxy-L-1-pyrroline-5-carboxylate + NADH + 2 H+ | cytosol | 1.5.1.2 | cow:Calow_1131 | -
rxn30398_c: L-hydroxyproline dehydrogenase (NADP) | NADP + trans-4-Hydroxy-L-proline ⇌ NADPH + 2 H+ + 3-Hydroxy-L-1-pyrroline-5-carboxylate | cytosol | 1.5.1.2 | cow:Calow_1131 | -
rxn28051_c: Carbamoyl-phosphate:L-ornithine carbamoyltransferase | Ornithine + Carbamoylphosphate → Citrulline + Phosphate + H+ | cytosol | 2.1.3.3 | csci:HDCHBGLK_00892 or stq:Spith_0607 | -
rxn35371_c: ARGDC | L-Arginine + H+ ⇌ Agmatine + CO2 | cytosol | 4.1.1.19 | pit:PIN17_A0445 | -
rxn30602_c: AGMATINE-DEIMINASE-RXN | H2O + Agmatine → N-Carbamoylputrescine + NH3 | cytosol | 3.5.3.12 | bvs:BARVI_02525 or alq:C7Y71_002125 | -
rxn00853_c: N-Carbamoylputrescine amidohydrolase | N-Carbamoylputrescine + H2O + 2 H+ → CO2 + NH3 + Putrescine | cytosol | 3.5.1.53 | pit:PIN17_A1639 | -
rxn00855_c: Acetyl-Coa:Putrescine N-Acetyltransferase | Putrescine + Acetyl-CoA → N-Acetylputrescine + CoA + H+ | cytosol | 2.3.1.57 | vni:VIBNI_A1868 or mint:C7M51_02459 or pit:PIN17_A1535 | -
rxn02090_c: Creatinine iminohydrolase | Creatinine + H2O + H+ ⇌ N-Methylhydantoin + NH3 | cytosol | 3.5.4.1, 3.5.4.21 | nma:NMA1129 | -
rxn05128_c: 4-(Glutamylamino)butanoate amidohydrolase | gamma-Glutamyl-GABA + H2O ⇌ GABA + L-Glutamate | cytosol | 3.5.1.94 | sfw:WN53_19615 | -